Drug metabolism - cytochrome P450 in Cutibacterium acnes HL096PA1
Subsystem of 1134454.3 (emmamglass/PATHGENN), a genome-scale metabolic model of Cutibacterium acnes HL096PA1. It holds 6 reactions and 6 genes.
The model file names no subsystems; reactions are grouped by the subsystem or pathway that their identifiers have in BiGG, VMH, KEGG or MetaCyc, so a group may be only a fragment of its pathway.
Identifiers like wei:EQG49_11970 are KEGG genes, often of other species, which seem to stand in for this genome's matching genes.

1. 2-phenyl-1,3-propanediol monocarbamate:NAD+ oxidoreductase, EC 1.1.1.1
   2-Phenyl-1,3-propanediol monocarbamate + NAD <=> 3-Carbamoyl-2-phenylpropionaldehyde + NADH + H+  (cytosol)
   Genes: wei:EQG49_11970 or msg:MSMEI_6651 or reh:H16_B1699 or kra:Krad_2224 or pac:PPA0539

2. 4-hydroxy-5-phenyltetrahydro-1,3-oxazin-2-one:NAD+ oxidoreductase, EC 1.1.1.1
   4-Hydroxy-5-phenyltetrahydro-1,3-oxazin-2-one + NAD => 5-Phenyl-1,3-oxazinane-2,4-dione + NADH + H+  (cytosol)
   Genes: wei:EQG49_11970 or msg:MSMEI_6651 or reh:H16_B1699 or kra:Krad_2224 or pac:PPA0539

3. alcophosphamide:NAD+ oxidoreductase, EC 1.1.1.1
   Aldophosphamide + NADH + H+ <=> Alcophosphamide + NAD  (cytosol)
   Genes: wei:EQG49_11970 or msg:MSMEI_6651 or reh:H16_B1699 or kra:Krad_2224 or pac:PPA0539

4. Demethylcitalopram:Oxygen Oxidoreductase(Deaminating)(Flavin-Containing), EC 1.4.3.4
   Demethylcitalopram + H2O + O2 => Methanamine + Citalopram aldehyde + H2O2  (cytosol)
   Genes: pak:HMPREF0675_3297

5. Citalopram:oxygen oxidoreductase(deaminating)(flavin-containing), EC 1.4.3.4
   Citalopram + H2O + O2 <=> (CH3)2NH + H2O2 + Citalopram aldehyde  (cytosol)
   Genes: pak:HMPREF0675_3297

6. Didemethylcitalopram:Oxygen Oxidoreductase(Deaminating)(Flavin-Containing), EC 1.4.3.4
   Didemethylcitalopram + H2O + O2 => NH3 + H2O2 + Citalopram aldehyde  (cytosol)
   Genes: pak:HMPREF0675_3297